One subsystem of AGORA2 Bacteroides ovatus CL03T12C18, a genome-scale metabolic model of Bacteroides ovatus CL03T12C18, version 2.01: 23 reactions and 19 genes.

- Apigenin 7-O-beta-D-glucoside + UDP-apiose <=> Apigenin 7-O-[beta-D-apiosyl-(1->2)-beta-D-glucoside] + proton + UDP in the cytosol. UDP-apiose:apigenin 7-O-beta-D-glucoside 2-O-beta-D-apiofuranosyltransferase, encoded by HMPREF1070_RS11095.
- Alginic acid, polymer of (LGulA)3 (ManA)3 + 6 Water => 3 L-Guluronic acid + 6 proton + 3 D-Mannuronic acid in the periplasm. Alginate degradation, assumed extracellular, periplasmatic, no gene assigned.
- Arabinotriose + 2 Water => 3 L-arabinose in the periplasm. arabinotriose arabinosidase, periplasmatic, no gene assigned.
- Arabinan + 100 Water => 97 L-arabinose + D-Galactose + 2 D-Galacturonate + L-Rhamnose in the periplasm. Arabinan degradation, extracellular, periplasmatic, no gene assigned.
- Larch arabinogalactan + 659 Water => 92 L-arabinose + 552 D-Galactose + 15 D-glucuronate + 15 proton in the periplasm. Arabinogalactan degradation by beta-galactosidase, endo-arabinofuranosidase and beta-glucuronidase, extracellular/periplasmatic,... <Preview truncated at 128 characters>, no gene assigned.
- Arabinoxylan + 53 Water => 18 L-arabinose + 3 D-Galactose + 3 D-glucose + 30 aldehydo-D-xylose in the periplasm. Arabinoxylan degradation, gut microbiota specific, periplasmatic, no gene assigned.
- L-arabinose + ATP <=> ADP + beta-L-Arabinose 1-phosphate in the cytosol. ATP:L-arabinose 1-phosphotransferase, encoded by HMPREF1070_RS20515 or rhaB [WP_004299869.1].
- beta-glucans + 199999 Water => 200000 D-glucose in the periplasm. beta-glucan degradation, assumed extracellular, periplasmatic, no gene assigned.
- Dextran 40, 1,6-alpha-D-Glucan + 40 Water => 40 Maltose in the periplasm. alpha-dextrin endo-1,6-alpha-glucosidase/ pullulanase, periplasmatic, no gene assigned.
- Carob galactomannan + 999 Water => 220 D-Galactose + 780 D-Mannose in the periplasm. Galactomannan degradation, assumed extracellular, periplasmatic, no gene assigned.
- Konjac glucomannan + 428 Water => 286 D-Galactose + 143 D-glucose in the periplasm. Glucomannan degradation, assumed extracellular, periplasmatic, no gene assigned.
- 100 Water + Homogalacturonan, 100 galacturonate residues. Assumed to be methylated/ acetylated in every 5th residue. Citrus HG consists of 7... <Preview truncated at 128 characters> => 20 Acetate + 100 D-Galacturonate + 20 methanol in the periplasm. Homogalacturonan degradation (citrus HG, 100 residues), periplasmatic, no gene assigned.
- 25 Water + Chicory inulin => 25 D-Fructose + Kestopentaose (4 fru, 1 glc inulin-type fructo-oligosaccharide) in the periplasm. Inulin degradation, extracellular, periplasmatic, no gene assigned.
- Pectic galactan (potato), gal: arab-L: rmn: galur = 78: 9: 4: 9 (www.megazyme.com). Assumed to consist of 100 sugars per macromo... <Preview truncated at 128 characters> [extracellular space] <=> Pectic galactan (potato), gal: arab-L: rmn: galur = 78: 9: 4: 9 (www.megazyme.com). Assumed to consist of 100 sugars per macromo... <Preview truncated at 128 characters> [periplasm]. Pectic galactan (potato) diffusion periplasmatic, no gene assigned.
- 99 Water + Pectic galactan (potato), gal: arab-L: rmn: galur = 78: 9: 4: 9 (www.megazyme.com). Assumed to consist of 100 sugars per macromo... <Preview truncated at 128 characters> => 2 Acetate + 9 L-arabinose + 78 D-Galactose + 9 D-Galacturonate + 2 methanol + 4 L-Rhamnose in the periplasm. Pectic galactan (potato) degradation, extracellular, periplasmatic, no gene assigned.
- 390 Water + proton + pectins => 390 D-Galacturonate + 195 methanol in the periplasm. Pectin degradation, periplasmatic, no gene assigned.
- 52 Water + Wine rhamnogalacturonan II, MW ~ 5-10 kDa, 37% galur, 16% rmn, 3% fuc-L, 11% arab-L, 6% gal, 5% glcur, 4% 2omfuc, 3% 2omxyl, 6% ... <Preview truncated at 128 characters> => 2 2-o-methylfucose (rare sugar in rhamnogalacturonan II) + 2 2-O-methylxylose (rare sugar in rhamnogalacturonan II) + 2 3-deoxy-d-lyxo-heptulosaric acid (rare sugar in rhamnogalacturonan II) + Aceric acid (3-C-carboxy-5-deoxy-l-xylose) (rare sugar in rhamnogalacturonan II) + 3 D-Apiose (rare sugar in rhamnogalacturonan II) + 6 L-arabinose + 2 L-fucose + 3 D-Galactose + 19 D-Galacturonate + 3 D-glucuronate + 2 3-Deoxy-D-manno-2-octulosonate + 8 L-Rhamnose in the periplasm. Rhamnogalacturonan II degradation, extracellular, periplasmatic, no gene assigned.
- 979 Water + Potato rhamnogalacturonan I, MW assumed ~200000, 62 galur, 20 rmn, 12 gal, 3 arab-L, 1 xyl-D (www.megazyme.com, PMID: 16661590) => 30 L-arabinose + 120 D-Galactose + 620 D-Galacturonate + 200 L-Rhamnose + 10 aldehydo-D-xylose in the periplasm. Rhamnogalacturonan I degradation, extracellular, periplasmatic, no gene assigned.
- Water + Stachyose <=> D-Galactose + Raffinose in the cytosol. a-galactosidase (stachyose) (EC 3.2.1.22), encoded by HMPREF1070_RS25440 or WP_004307220.1 or HMPREF1070_RS22190 or Bovatus_RS17285 [WP_004298248.1] or HMPREF1070_RS14650 or HMPREF1070_RS22585 or HMPREF1070_RS23765 or WP_032849120.1.
- Water + Raffinose => D-Galactose + Sucrose in the cytosol. Raffinose galactohydrolase (EC 3.2.1.22), encoded by WP_004307220.1 or HMPREF1070_RS22190 or HMPREF1070_RS25440 or HMPREF1070_RS23765 or WP_032849120.1 or Bovatus_RS17285 [WP_004298248.1] or HMPREF1070_RS14650 or HMPREF1070_RS22585.
- Water + Sucrose => D-Fructose + D-glucose in the cytosol. sucrose hydrolyzing enzyme (EC 3.2.1.26), encoded by (WP_004324848.1 or HMPREF1070_RS18810 or WP_032849130.1) or (HMPREF1070_RS02955 or Bovatus_RS09270 [WP_004301091.1] or HMPREF1070_RS02650 or HMPREF1070_RS24110).
- Water + Raffinose => D-Fructose + Melibiose in the cytosol. raffinose hydrolyzing enzyme (EC 3.2.1.26), encoded by HMPREF1070_RS21445.
- Water + Melibiose => D-Galactose + D-glucose in the cytosol. a-galactosidase (melibiose) (EC 3.2.1.22), encoded by HMPREF1070_RS25440 or WP_004307220.1 or HMPREF1070_RS22190 or HMPREF1070_RS14650 or Bovatus_RS17285 [WP_004298248.1] or HMPREF1070_RS22585 or HMPREF1070_RS23765 or WP_032849120.1.

Subsystem: Plant polysaccharide degradation